Path2Models BMID000000141330: Glutathione metabolism
Organism: Aromatoleum aromaticum (strain EbN1)
19 reactions and 26 genes.
The model assigns no subsystems; reactions are grouped by the KEGG pathway of their KEGG reaction, so a group may be only a fragment of its pathway. Arrows are two-way because the pipeline did not curate directions.

- H(+) + 5'-S-methyl-5'-thioadenosine + spermine(4+) <-> spermidine(3+) + S-adenosylmethioninaminium in the intracellular. S-adenosylmethioninamine:spermidine 3-aminopropyltransferase (EC 2.5.1.16, 2.5.1.22), encoded by ebA2152 or ebA4197.
- H(+) + spermidine(3+) + 5'-S-methyl-5'-thioadenosine <-> putrescine + S-adenosylmethioninaminium in the intracellular. S-adenosylmethioninamine:putrescine 3-aminopropyltransferase (EC 2.5.1.16), encoded by ebA2152 or ebA4197 or MetaCyc_GJTA_1212_MONOMER.
- H(+) + 5'-S-methyl-5'-thioadenosine + aminopropylcadaverine <-> S-adenosylmethioninaminium + cadaverine in the intracellular. S-adenosylmethioninamine:cadaverine 3-aminopropyltransferase (EC 2.5.1.16), encoded by ebA2152 or ebA4197.
- H(+) + L-ornithinium(1+) <-> putrescine + CO(2) in the intracellular. L-ornithine carboxy-lyase (putrescine-forming) (EC 4.1.1.17), encoded by MetaCyc_GJTA_2456_MONOMER.
- CO(2) + 2-oxoglutarate + NADPH <-> NADP(+) + isocitrate(3-) in the intracellular. Isocitrate:NADP+ oxidoreductase (decarboxylating) (EC 1.1.1.42), encoded by ebA829 or ebA832.
- H(+) + glutathione disulfide(2-) + NADPH <-> NADP(+) + 2 glutathione in the intracellular. glutathione:NADP+ oxidoreductase (EC 1.6.4.2, 1.8.1.7), encoded by MetaCyc_GJTA_3871_MONOMER.
- hydrogen peroxide + 2 glutathione <-> glutathione disulfide(2-) + 2 H2O in the intracellular. glutathione:hydrogen-peroxide oxidoreductase (EC 1.11.1.9), encoded by ebA6393 or MetaCyc_GJTA_3707_MONOMER.
- lipid + glutathione disulfide(2-) + 2 H2O <-> alkyl hydroperoxide + 2 glutathione in the intracellular. glutathione:lipid-hydroperoxide oxidoreductase (EC 1.11.1.12), encoded by MetaCyc_GJTA_3707_MONOMER.
- H(+) + glutathione + ADP + phosphate <-> glycine + ATP + L-gamma-glutamyl-L-cysteinate(1-) in the intracellular. gamma-L-glutamyl-L-cysteine:glycine ligase (ADP-forming) (EC 6.3.2.3), encoded by ebA2546 or MetaCyc_GJTA_1456_MONOMER.
- H(+) + L-gamma-glutamyl-L-cysteinate(1-) + ADP + phosphate <-> ATP + L-cysteine zwitterion + L-glutamate in the intracellular. L-glutamate:L-cysteine gamma-ligase (ADP-forming) (EC 6.3.2.2), encoded by ebA2547 or MetaCyc_GJTA_1457_MONOMER or MetaCyc_GJTA_4027_MONOMER.
- H2O + L-cysteinylglycine <-> glycine + L-cysteine zwitterion in the intracellular. L-cysteinylglycine dipeptidase (EC 3.4.11.1, 3.4.11.2, 3.4.11.23, 3.4.13.-, 3.4.13.18, 3.4.13.3), encoded by ebA7122 or ebA7174 or MetaCyc_GJTA_4095_MONOMER.
- H2O + R-S-Cysteinylglycine <-> S-alkyl-L-cysteine + glycine in the intracellular. R04951 (EC 3.4.11.1, 3.4.11.2, 3.4.11.23, 3.4.13.-), encoded by ebA7122 or ebA7174.
- H2O + R-S-Glutathione <-> H(+) + R-S-Cysteinylglycine + L-glutamate in the intracellular. (5-Glutamyl)-peptide:amino-acid 5-glutamyltransferase (EC 2.3.2.2), encoded by ebA2869.
- H2O + glutathione <-> L-cysteinylglycine + L-glutamate in the intracellular. glutathione gamma-glutamylaminopeptidase (EC 2.3.2.2, 3.4.11.4, 3.4.19.13), encoded by ebA2869.
- H(+) + an L-amino acid + glutathione <-> 5-L-glutamyl amino acid + L-cysteinylglycine in the intracellular. glutathione:L-amino-acid 5-glutamyltransferase (EC 2.3.2.2), encoded by ebA2869 or MetaCyc_GJTA_1639_MONOMER.
- H(+) + an L-amino acid + 5-oxo-L-prolinate <-> 5-L-glutamyl amino acid in the intracellular. (5-L-Glutamyl)-L-amino-acid 5-glutamyltransferase (cyclizing) (EC 2.3.2.4), no gene assigned.
- 2 H2O + ATP + 5-oxo-L-prolinate <-> H(+) + ADP + L-glutamate + phosphate in the intracellular. 5-oxo-L-proline amidohydrolase (ATP-hydrolysing) (EC 3.5.2.9), no gene assigned.
- hexyl group + R-S-Glutathione <-> glutathione + RX in the intracellular. RX:glutathione R-transferase (EC 2.5.1.18), encoded by ebA1984 or ebA3377 or ebA3380 or ebA3583 or ebA5076 or ebA6536.
- H(+) + 6-phospho-2-dehydro-D-gluconate(3-) + NADPH <-> 6-phosphonatooxy-D-gluconate + NADP(+) in the intracellular. 6-phospho-D-gluconate:NADP+ 2-oxidoreductase (EC 1.1.1.43), encoded by MetaCyc_GJTA_3975_MONOMER.

Genes: ebA2152, ebA4197, MetaCyc_GJTA_1212_MONOMER, ebA7122, ebA7174, ebA2869, ebA6393, MetaCyc_GJTA_3707_MONOMER, ebA829, ebA832, ebA2546, MetaCyc_GJTA_1456_MONOMER, ebA2547, MetaCyc_GJTA_1457_MONOMER, MetaCyc_GJTA_4027_MONOMER, MetaCyc_GJTA_4095_MONOMER, MetaCyc_GJTA_1639_MONOMER, ebA1984, ebA3377, ebA3380, ebA3583, ebA5076, ebA6536, MetaCyc_GJTA_3871_MONOMER, MetaCyc_GJTA_2456_MONOMER, MetaCyc_GJTA_3975_MONOMER